One subsystem of 1496.6000.PATRIC.KEGGprot.bhi (csbl/cdifficile_diet_interactions), a genome-scale metabolic model of an organism or community that the file does not name: 9 reactions and 18 genes.
The model file names no subsystems; reactions are grouped by the subsystem or pathway that their identifiers have in BiGG, VMH, KEGG or MetaCyc, so a group may be only a fragment of its pathway.
Identifiers like rsa:RSal33209_0845 are KEGG genes, often of other species, which seem to stand in for this genome's matching genes.

reaction | equation | compartment | EC | gene rule | PMID
CAT | 2 H2O2 -> 2 H2O + O2 | cytosol | 1.11.1.21, 1.11.1.6 | rsa:RSal33209_0845 | -
(R)-Glycerate:NADP+ oxidoreductase | NADP + Glycerate <-> Tartronate semialdehyde + NADPH + H+ | cytosol | 1.1.1.60 | cdc:CD196_2655 | -
2-Hydroxy-3-Oxopropionate Reductase | NAD + Glycerate <-> NADH + H+ + Tartronate semialdehyde | cytosol | 1.1.1.60 | cdc:CD196_2655 | -
Aminomethyltransferase | NAD + Glycine + Tetrahydrofolate <-> NADH + CO2 + NH3 + 5-10-Methylenetetrahydrofolate | cytosol | 1.4.4.2, 1.8.1.4, 2.1.2.10 | cdc:CD196_0040 or cdf:CD630_07290 or cdc:CD196_1580 or cdc:CD196_1581 or cdf:CD630_07230 | -
Oxalate Decarboxylase | Oxalate + H+ -> CO2 + Formate | cytosol | 4.1.1.2 | bbar:RHAL1_03023 | -
Nad+ Oxidoreductase | NAD + Formate -> NADH + CO2 | cytosol | 1.17.1.9, 1.2.1.2 | soh:D1869_01445 or laqu:R2C4_16760 or tos:Theos_1375 or chv:CHELV3228_0140 or colw:A3Q33_18170 | -
Phosphoglycolate Phosphatase, Glyoxysomal | 2-Phosphoglycolate + H2O -> Phosphate + Glycolate | cytosol | 3.1.3.18 | cdc:CD196_3397 or cdf:CD630_25730 | -
(S)-2-Hydroxy-Acid Oxidase | Glycolate + O2 -> H2O2 + Glyoxalate | cytosol | 1.1.3.15 | bts:Btus_1991 or cdf:CD630_11730 | -
2-Keto-4-Hydroxyglutaric Aldolase | 4-Hydroxy-2-oxoglutarate <-> Pyruvate + Glyoxalate | cytosol | 4.1.3.16, 4.1.3.42 | cdf:CD630_36260 | -

Genes: rsa:RSal33209_0845, bts:Btus_1991, cdf:CD630_11730, soh:D1869_01445, laqu:R2C4_16760, tos:Theos_1375, chv:CHELV3228_0140, colw:A3Q33_18170, cdc:CD196_2655, cdc:CD196_0040, cdf:CD630_07290, cdc:CD196_1580, cdc:CD196_1581, cdf:CD630_07230, bbar:RHAL1_03023, cdc:CD196_3397, cdf:CD630_25730, cdf:CD630_36260

Subsystem: Glyoxylate and dicarboxylate metabolism